Cardiolipin Biosynthesis CL(8:0/10:0/a-17:0/a-25:0) (SMP0306462)

Organism: Mus musculus
Category: Metabolite Pathway / Metabolic

Summary
Cardiolipin (CL) is an important component of the inner mitochondrial membrane where it constitutes about 20% of the total lipid composition. It is essential for the optimal function of numerous enzymes that are involved in mitochondrial energy metabolism (Wikipedia). Cardiolipin biosynthesis occurs mainly in the mitochondria, but there also exists an alternative synthesis route for CDP-diacylglycerol that takes place in the endoplasmic reticulum. This second route may supplement this pathway. All membrane-localized enzymes are coloured dark green in the image. First, dihydroxyacetone phosphate (or glycerone phosphate) from glycolysis is used by the cytosolic enzyme glycerol-3-phosphate dehydrogenase [NAD(+)] to synthesize sn-glycerol 3-phosphate. Second, the mitochondrial outer membrane enzyme glycerol-3-phosphate acyltransferase esterifies an acyl-group to the sn-1 position of sn-glycerol 3-phosphate to form 1-acyl-sn-glycerol 3-phosphate (lysophosphatidic acid or LPA). Third, the enzyme 1-acyl-sn-glycerol-3-phosphate acyltransferase converts LPA into phosphatidic acid (PA or 1,2-diacyl-sn-glycerol 3-phosphate) by esterifying an acyl-group to the sn-2 position of the glycerol backbone. PA is then transferred to the inner mitochondrial membrane to continue cardiolipin synthesis. Fourth, magnesium-dependent phosphatidate cytidylyltransferase catalyzes the conversion of PA into CDP-diacylglycerol. Fifth, CDP-diacylglycerol--glycerol-3-phosphate 3-phosphatidyltransferase synthesizes phosphatidylglycerophosphate (PGP). Sixth, phosphatidylglycerophosphatase and protein-tyrosine phosphatase dephosphorylates PGP to form phosphatidylglycerol (PG). Last, cardiolipin synthase catalyzes the synthesis of cardiolipin by transferring a phosphatidyl group from a second CDP-diacylglycerol to PG. It requires a divalent metal cation cofactor.

References
PMID 3027100, PMID 3755721, PMID 3015943, PMID 1721057, PMID 16682971, PMID 16141072